Shewanella_SEED_model (Waschina/gapseqEval): Naphthalene degradation
Organism: an organism or community that the file does not name
7 reactions and 5 genes.
The model file names no subsystems; reactions are grouped by the subsystem or pathway that their identifiers have in BiGG, VMH, KEGG or MetaCyc, so a group may be only a fragment of its pathway.

- H2O + NAD + 3-Methylsalicylaldehyde ⇌ NADH + 2 H+ + 3-Methylsalicylate in the cytosol_0. rxn04723 (EC 1.2.1.-), encoded by 6666666.524381.peg.3007.
- NAD + (2-Naphthyl)methanol ⇌ NADH + H+ + 2-Naphthaldehyde in the cytosol_0. 2 naphthylmethanol NAD plus oxidoreductase (EC 1.1.1.1), encoded by 6666666.524381.peg.2410 or 6666666.524381.peg.2083 or 6666666.524381.peg.1451 or 6666666.524381.peg.4809.
- H2O + NAD + 2-Naphthaldehyde ⇌ NADH + 2 H+ + 2-Naphthoic acid in the cytosol_0. rxn04737 (EC 1.2.1.-), encoded by 6666666.524381.peg.3007.
- H2O + NAD + Salicylaldehyde ⇌ NADH + 2 H+ + SALC in the cytosol_0. salicylaldehyde:NAD+ oxidoreductase (EC 1.2.1.-, 1.2.1.65), encoded by 6666666.524381.peg.3007.
- NAD + 1-Naphthalenemethanol ⇌ NADH + H+ + 1-Naphthaldehyde in the cytosol_0. 1 hydroxymethylnaphthalene NAD plus oxidoreductase (EC 1.1.1.1), encoded by 6666666.524381.peg.1451 or 6666666.524381.peg.4809 or 6666666.524381.peg.2410 or 6666666.524381.peg.2083.
- H2O + NAD + 1-Naphthaldehyde ⇌ NADH + 2 H+ + 1-Naphthoic acid in the cytosol_0. rxn04727 (EC 1.2.1.-), encoded by 6666666.524381.peg.3007.
- H2O + NAD + 4-Hydroxymethylsalicylaldehyde ⇌ NADH + 2 H+ + 4-Hydroxymethylsalicylate in the cytosol_0. rxn04744 (EC 1.2.1.-), encoded by 6666666.524381.peg.3007.